Lipopolysaccharide Biosynthesis / Recycling in Arthrobacter crystallopoietes DSM 20117
Subsystem of EMBL GEMs Arthrobacter crystallopoietes DSM 20117, a genome-scale metabolic model of Arthrobacter crystallopoietes DSM 20117. It holds 35 reactions and 10 genes.
The model file names no subsystems; reactions are grouped by the subsystem or pathway that their identifiers have in BiGG, VMH, KEGG or MetaCyc, so a group may be only a fragment of its pathway.

1. 3-deoxy -D-manno-octulosonic -acid 8-phosphate synthase (KDOPS), EC 2.5.1.55
   D-Arabinose 5-phosphate + H2O + Phosphoenolpyruvate -> 3-Deoxy-D-manno-octulosonate 8-phosphate + Phosphate  (cytosol)

2. 3-deoxy-manno-octulosonate-8-phosphatase (KDOPP), EC 3.1.3.45
   H2O + 3-Deoxy-D-manno-octulosonate 8-phosphate -> 3-Deoxy-D-manno-2-octulosonate + Phosphate  (cytosol)
   Genes: WP_074700443.1

3. Galactosyltransferase LPS O antigen biosynthesis (OGLT)
   Undecaprenyl phosphate + UDPgalactose -> UMP + Undecaprenyl-diphosphate-galactose  (cytosol)

4. Rhamnosyl transferase LPS O antigen biosynthesis (ORLT)
   DTDP-L-rhamnose + Undecaprenyl-diphosphate-galactose -> DTDP + H+ + Undecaprenyl-diphosphate-galactose-rhamnose  (cytosol)

5. Mannosyl transferase LPS O antigen biosynthesis (OMLT)
   GDP-D-mannose + Undecaprenyl-diphosphate-galactose-rhamnose -> GDP + H+ + Undecaprenyl-diphosphate-galactose-rhamnose-mannose  (cytosol)

6. Abequosyl transferase LPS O antigen biosynthesis (OALT)
   Undecaprenyl-diphosphate-galactose-rhamnose-mannose + CDP-abequose -> CDP + H+ + Undecaprenyl diphosphate galactose-rhamnose-mannose-abequose  (cytosol)

7. Sedoheptulose 7-phosphate isomerase (S7PI), EC 5.3.1.28
   Sedoheptulose 7-phosphate -> D-Glycero-D-manno-heptose 7-phosphate  (cytosol)
   Genes: WP_083339973.1

8. D-glycero-D-manno-heptose 7-phosphate kinase (GMHEPK)
   ATP + D-Glycero-D-manno-heptose 7-phosphate -> ADP + D-Glycero-D-manno-heptose 1,7-bisphosphate + H+  (cytosol)
   Genes: WP_074700980.1 or WP_074700983.1 or WP_074702106.1

9. D-glycero-D-manno-heptose 1,7-bisphosphate phosphatase (GMHEPPA)
   D-Glycero-D-manno-heptose 1,7-bisphosphate + H2O -> D-Glycero-D-manno-heptose 1-phosphate + Phosphate  (cytosol)
   Genes: WP_074700976.1

10. D-glycero-D-manno-hepose 1-phosphate adenyltransferase (GMHEPAT), EC 2.7.7.70
   ATP + D-Glycero-D-manno-heptose 1-phosphate + H+ -> ADP-D-glycero-D-manno-heptose + Diphosphate  (cytosol)
   Genes: WP_074700980.1 or WP_074700983.1 or WP_074702106.1

11. ADP-D-glycero-D-manno-heptose epimerase (AGMHE), EC 5.1.3.20
   ADP-D-glycero-D-manno-heptose -> ADP-L-glycero-D-manno-heptose  (cytosol)

12. Heptosyltransferase I (LPS core synthesis) (HEPT1), EC 2.4
   ADP-L-glycero-D-manno-heptose + KDO(2)-lipid (A) -> ADP + H+ + Heptosyl-kdo2-lipidA  (cytosol)

13. Heptosyltransferase II (LPS core synthesis) (HEPT2), EC 2
   ADP-L-glycero-D-manno-heptose + Heptosyl-kdo2-lipidA -> ADP + H+ + Heptosyl-heptosyl-kdo2-lipidA  (cytosol)
   Genes: WP_083339749.1

14. LPS heptose kinase I (LPS core synthesis) (HEPK1)
   ATP + Heptosyl-heptosyl-kdo2-lipidA -> ADP + H+ + Phospho-heptosyl-heptosyl-kdo2-lipidA  (cytosol)

15. Heptosyltransferase III (LPS core synthesis) (HEPT3)
   ADP-L-glycero-D-manno-heptose + Phospho-heptosyl-heptosyl-kdo2-lipidA -> ADP + H+ + Heptosyl-phospho-heptosyl-heptosyl-kdo2-lipidA  (cytosol)

16. LPS heptose kinase II (LPS core synthesis) (HEPK2)
   ATP + Heptosyl-phospho-heptosyl-heptosyl-kdo2-lipidA -> ADP + H+ + Phospho-heptosyl-phospho-heptosyl-heptosyl-kdo2-lipidA  (cytosol)

17. 3-deoxy-D-manno-octulosonic acid transferase III (LPS core biosynthesis) (MOAT3C)
   CMP-3-deoxy-D-manno-octulosonate + Phospho-heptosyl-phospho-heptosyl-heptosyl-kdo2-lipidA -> CMP + H+ + Kdo-phospho-heptosyl-phospho-heptosyl-heptosyl-kdo2-lipidA  (cytosol)

18. Rhamnosyltransferase I (LPS core biosynthesis) (RHAT1)
   DTDP-L-rhamnose + Kdo-phospho-heptosyl-phospho-heptosyl-heptosyl-kdo2-lipidA -> DTDP + H+ + Inner core oligosaccharide lipid A (E coli)  (cytosol)

19. Glucosyltransferase I (LPS core synthesis) (GLCTR1)
   Inner core oligosaccharide lipid A (E coli) + UDPglucose -> Glucosyl-inner core oligosaccharide lipid A + H+ + UDP  (cytosol)

20. Galactosyltransferase I (LPS core synthesis) (GALT1)
   Glucosyl-inner core oligosaccharide lipid A + UDPglucose -> Galactosyl-glucosyl-inner core oligosaccharide lipid A + H+ + UDP  (cytosol)

21. Glucosyltransferase II (LPS core synthesis) (GLCTR2)
   Galactosyl-glucosyl-inner core oligosaccharide lipid A + UDPglucose -> Glucosyl-galactosyl-glucosyl-inner core oligosaccharide lipid A + H+ + UDP  (cytosol)

22. Glucosyltransferase III (LPS core synthesis) (GLCTR3)
   Glucosyl-galactosyl-glucosyl-inner core oligosaccharide lipid A + UDPglucose -> Glucosyl-glucosyl-galactosyl-glucosyl-inner core oligosaccharide lipid A + H+ + UDP  (cytosol)
   Genes: WP_074698841.1

23. Heptosyltransferase IV (LPS core synthesis) (HEPT4), EC 2.4.1.56
   ADP-L-glycero-D-manno-heptose + Glucosyl-glucosyl-galactosyl-glucosyl-inner core oligosaccharide lipid A -> ADP + Core oligosaccharide lipid A + H+  (cytosol)

24. Core oligosaccharide lipid A transport via ABC system (periplasm) (COLIPAabcpp)
   ATP [cytosol] + Core oligosaccharide lipid A [cytosol] + H2O [cytosol] -> ADP [cytosol] + H+ [cytosol] + Phosphate [cytosol] + Core oligosaccharide lipid A [periplasm]
   Genes: WP_074699725.1 or WP_083339714.1

25. Core oligosaccharide lipid A transport via vector (periplasm to extracellular) (COLIPAtex)
   Core oligosaccharide lipid A [periplasm] -> Core oligosaccharide lipid A [extracellular space]

26. UDP-N-acetylglucosamine acyltransferase (UAGAAT), EC 2.3.1.129
   (R)-3-Hydroxytetradecanoyl-[acyl-carrier protein] + UDP-N-acetyl-D-glucosamine <-> Acyl carrier protein + UDP-3-O-(3-hydroxytetradecanoyl)-N-acetylglucosamine  (cytosol)

27. UDP-3-O-acetylglucosamine deacetylase (UHGADA), EC 3.5.1.108
   H2O + UDP-3-O-(3-hydroxytetradecanoyl)-N-acetylglucosamine -> Acetate + UDP-3-O-(3-hydroxytetradecanoyl)-D-glucosamine  (cytosol)

28. UDP-3-O-(3-hydroxymyristoyl)glucosamine acyltransferase (U23GAAT), EC 2.3.1.191
   (R)-3-Hydroxytetradecanoyl-[acyl-carrier protein] + UDP-3-O-(3-hydroxytetradecanoyl)-D-glucosamine -> Acyl carrier protein + H+ + UDP-2,3-bis(3-hydroxytetradecanoyl)glucosamine  (cytosol)

29. Lipid A disaccaride synthase (LPADSS), EC 2.4.1.182
   2,3-Bis(3-hydroxytetradecanoyl)-beta-D-glucosaminyl 1-phosphate + UDP-2,3-bis(3-hydroxytetradecanoyl)glucosamine -> H+ + Lipid A Disaccharide + UDP  (cytosol)

30. Tetraacyldisaccharide 4'kinase (TDSK), EC 2.7.1.130
   ATP + Lipid A Disaccharide -> ADP + H+ + 2,3,2'3'-Tetrakis(beta-hydroxymyristoyl)-D-glucosaminyl-1,6-beta-D-glucosamine 1,4'-bisphosphate  (cytosol)

31. 3-deoxy-D-manno-octulosonic acid transferase (MOAT), EC 2.4.99.12
   CMP-3-deoxy-D-manno-octulosonate + 2,3,2'3'-Tetrakis(beta-hydroxymyristoyl)-D-glucosaminyl-1,6-beta-D-glucosamine 1,4'-bisphosphate -> CMP + H+ + KDO-lipid IV(A)  (cytosol)

32. 3-deoxy-D-manno-octulosonic acid transferase (MOAT2), EC 2.4.99.13
   CMP-3-deoxy-D-manno-octulosonate + KDO-lipid IV(A) -> CMP + H+ + KDO(2)-lipid IV(A)  (cytosol)

33. Endotoxin Synthesis (lauroyl transferase) (EDTXS1), EC 2.3.1.241
   Dodecanoyl-ACP (n-C12:0ACP) + KDO(2)-lipid IV(A) -> Acyl carrier protein + KDO(2)-lipid IV(A) with laurate  (cytosol)

34. Endotoxin Synthesis (myristoyl transferase) (EDTXS2), EC 2.3.1.243
   KDO(2)-lipid IV(A) with laurate + Myristoyl-ACP (n-C14:0ACP) -> Acyl carrier protein + KDO(2)-lipid (A)  (cytosol)

35. UDP-sugar hydrolase (USHD), EC 3.6.1.54
   H2O + UDP-2,3-bis(3-hydroxytetradecanoyl)glucosamine -> 2 H+ + 2,3-Bis(3-hydroxytetradecanoyl)-beta-D-glucosaminyl 1-phosphate + UMP  (cytosol)

Genes: WP_074699725.1, WP_083339714.1, WP_074698841.1, WP_074700980.1, WP_074700983.1, WP_074702106.1, WP_074700976.1, WP_083339749.1, WP_074700443.1, WP_083339973.1